Glycerophospholipid metabolism in Pseudomonas sp. ICMP 17674
Subsystem of 598550.0 (lanl/friendlyNets), a genome-scale metabolic model of Pseudomonas sp. ICMP 17674. It holds 6 reactions and 6 genes.
The model file names no subsystems; reactions are grouped by the subsystem or pathway that their identifiers have in BiGG, VMH, KEGG or MetaCyc, so a group may be only a fragment of its pathway.

reaction | equation | compartment | EC | gene rule | PMID
sn-Glycero-3-phosphocholine glycerophosphohydrolase | Glycerophosphocholine + H2O => Choline + H+ + Glycerol-3-phosphate | cytosol | 3.1.4.2, 3.1.4.46 | WP_057438531.1 | -
sn-Glycerol-3-phosphate:NADP+ 2-oxidoreductase | NADP + Glycerol-3-phosphate <=> NADPH + H+ + Glycerone-phosphate | cytosol | 1.1.1.94 | WP_271043749.1 | -
sn-Glycerol-3-phosphate:NAD+ 2-oxidoreductase | NAD + Glycerol-3-phosphate <=> NADH + H+ + Glycerone-phosphate | cytosol | 1.1.1.8, 1.1.1.94 | WP_271043749.1 | -
sn-Glycerol-3-phosphate:(acceptor) 2-oxidoreductase | FAD + H+ + Glycerol-3-phosphate <=> Glycerone-phosphate + FADH2 | cytosol | 1.1.5.3, 1.1.99.5 | WP_170059322.1 or WP_057438364.1 | -
sn-Glycero-3-phosphoethanolamine glycerophosphohydrolase | H2O + Glycerophosphoethanolamine => H+ + Glycerol-3-phosphate + Aminoethanol | cytosol | 3.1.4.2, 3.1.4.46 | WP_057438531.1 | -
ethanolamine ammonia-lyase (acetaldehyde-forming) | Aminoethanol => Acetaldehyde + NH3 | cytosol | 4.3.1.7 | WP_057438991.1 or WP_120734203.1 | -

Genes: WP_057438991.1, WP_120734203.1, WP_271043749.1, WP_057438531.1, WP_170059322.1, WP_057438364.1